Fatty Acid Metabolism in an organism or community that the file does not name
Subsystem of SRR9220600.asm1 (Gibbons-Lab/2021_microbiome_course_data), a genome-scale metabolic model of an organism or community that the file does not name. It holds 141 reactions and 17 genes.
The model file names no subsystems; reactions are grouped by the subsystem or pathway that their identifiers have in BiGG, VMH, KEGG or MetaCyc, so a group may be only a fragment of its pathway.

reaction | equation | compartment | EC | gene rule | PMID
3R 3 Hydroxypentanoyl CoA reductase | 3-Hydroxypentoyl-CoA + NADP+ → 3 Oxopentanoyl CoA + H+ + NADPH | cytosol | - | k141_115_5 | -
3 Oxopentanoyl CoA thiolase | 3 Oxopentanoyl CoA + CoA → Acetyl-CoA + Propanoyl-CoA | cytosol | - | k141_115_6 | -
Fatty acid synthase  n C80   lumped reaction | Acetyl-CoA + 8 H+ + 3 Malonyl CoA + 6 NADPH → 3 CO2 + 4 CoA + 2 H2O + 6 NADP+ + Octanoate (n-C8:0) | cytosol | 2.3.1.85 | k141_63_22 | -
Fatty acid synthase  n C100 | 3 H+ + Malonyl CoA + 2 NADPH + Octanoate (n-C8:0) → CO2 + CoA + Decanoate (n-C10:0) + H2O + 2 NADP+ | cytosol | 2.3.1.85 | k141_63_22 | -
Fatty acid synthase  n C120 | Decanoate (n-C10:0) + 3 H+ + Malonyl CoA + 2 NADPH → CO2 + CoA + Dodecanoate (n-C12:0) + H2O + 2 NADP+ | cytosol | 2.3.1.85 | k141_63_22 | -
Fatty acid synthase  n C140 | Dodecanoate (n-C12:0) + 3 H+ + Malonyl CoA + 2 NADPH → CO2 + CoA + H2O + 2 NADP+ + Tetradecanoate (n-C14:0) | cytosol | 2.3.1.85 | k141_29_104 or k141_63_22 | -
Fatty acid oxidation (tetradecanoate) | ATP + 7 CoA + 6 FAD + 6 H2O + 6 NAD+ + Tetradecanoate (n-C14:0) → 7 Acetyl-CoA + AMP + 6 FADH2 + 6 H+ + 6 NADH + Diphosphate | cytosol | - | k141_110_220 and k141_110_222 and k141_68_547 | -
Fatty acid synthase  n C160 | 3 H+ + Malonyl CoA + 2 NADPH + Tetradecanoate (n-C14:0) → CO2 + CoA + H2O + Hexadecanoate (n-C16:0) + 2 NADP+ | cytosol | 2.3.1.85 | k141_63_22 | -
Fatty acid oxidation (n-C16:0) | ATP + 8 CoA + 7 FAD + 7 H2O + Hexadecanoate (n-C16:0) + 7 NAD+ → 8 Acetyl-CoA + AMP + 7 FADH2 + 7 H+ + 7 NADH + Diphosphate | cytosol | - | k141_110_220 and k141_110_222 and k141_68_547 | -
Fatty acid synthase  n C180 | 3 H+ + Hexadecanoate (n-C16:0) + Malonyl CoA + 2 NADPH → CO2 + CoA + H2O + 2 NADP+ + Octadecanoate (n-C18:0) | cytosol | 2.3.1.85 | k141_63_22 | -
Fatty acid oxidation (octadecanoate) | ATP + 9 CoA + 8 FAD + 8 H2O + 8 NAD+ + Octadecanoate (n-C18:0) → 9 Acetyl-CoA + AMP + 8 FADH2 + 8 H+ + 8 NADH + Diphosphate | cytosol | - | k141_110_220 and k141_110_222 and k141_68_547 | -
Fatty acid synthase  n C181 | 4 H+ + Hexadecanoate (n-C16:0) + Malonyl CoA + 3 NADPH + O2 → CO2 + CoA + 3 H2O + 3 NADP+ + Octadecenoate (n-C18:1) | cytosol | - | k141_63_22 | -
FAO10 | ATP + 9 CoA + 7 FAD + 8 H2O + 8 NAD+ + Octadecenoate (n-C18:1) → 9 Acetyl-CoA + AMP + 7 FADH2 + 8 H+ + 8 NADH + Diphosphate | cytosol | - | k141_110_220 and k141_110_222 and k141_68_547 | -
Fatty acid synthase  n C161 | 4 H+ + Malonyl CoA + 3 NADPH + O2 + Tetradecanoate (n-C14:0) → CO2 + CoA + 3 H2O + Hexadecenoate (n-C16:1) + 3 NADP+ | cytosol | - | k141_63_22 | -
FAO11 | ATP + 8 CoA + 6 FAD + 7 H2O + Hexadecenoate (n-C16:1) + 7 NAD+ → 8 Acetyl-CoA + AMP + 6 FADH2 + 7 H+ + 7 NADH + Diphosphate | cytosol | - | k141_110_220 and k141_110_222 and k141_68_547 | -
Long-Chain-Fatty-Acid Coenzyme A Ligase | ATP + CoA + Dodecanoate (n-C12:0) → AMP + Dodecanoyl-CoA (n-C12:0CoA) + Diphosphate | cytosol | - | k141_131_40 or k141_68_11 or k141_68_577 | -
Acyl CoA dehydrogenase  acyl CoA dehydrogenase  oleicyl CoA   C181d9 | FAD + Octadecenoyl-CoA (n-C18:1CoA) ⇌ FADH2 + Trans cis octadeca 2 9 dienoyl CoA | cytosol | - | k141_123_23 | -
3 hydroxyacyl CoA dehydratase  3 hydroxy  9Z  octadecenyl CoA | S 3 hydroxy 9Z octadecenyl CoA ⇌ H2O + Trans cis octadeca 2 9 dienoyl CoA | cytosol | - | k141_110_218 or k141_115_5 | -
3 hydroxyacyl CoA dehydratase  3 hydroxy  11Z  octadecenyl CoA | 3 hydroxy 11Z octadecenyl CoA ⇌ H2O + Trans cis octadeca 2 11 dienoyl CoA | cytosol | - | k141_110_218 or k141_115_5 | -
Acyl CoA dehydrogenase  vaccenyl CoA | FAD + Vaccenyl coenzyme A ⇌ FADH2 + Trans cis octadeca 2 11 dienoyl CoA | cytosol | - | k141_123_23 | -
3 hydroxyacyl CoA dehydratase  3 hydroxy  9Z  hexadecenyl CoA | S 3 hydroxy 9Z hexadecenyl CoA ⇌ H2O + (E)-hexadec-2-enoyl-CoA | cytosol | - | k141_110_218 or k141_115_5 | -
Acyl CoA dehydrogenase  cis hexadec 9 enoyl CoA | FAD + Hexadecenoyl-CoA (n-C16:1CoA) ⇌ FADH2 + (E)-hexadec-2-enoyl-CoA | cytosol | - | k141_123_23 | -
3 hydroxyacyl CoA dehydratase  3 hydroxy  7Z  tetradecenyl CoA | S 3 hydroxy 7Z tetradecenyl CoA ⇌ H2O + Trans cis tetradeca 2 7 dienoyl CoA | cytosol | - | k141_110_218 or k141_115_5 | -
Acyl CoA dehydrogenase  cis tetradec 7 enoyl CoA | FAD + Tetradecenoyl-CoA (n-C14:1CoA) ⇌ FADH2 + Trans cis tetradeca 2 7 dienoyl CoA | cytosol | - | k141_123_23 | -
3 hydroxyacyl CoA dehydratase  3 hydroxy  5Z  dodedecenyl CoA | S 3 hydroxy 5Z dodedecenyl CoA ⇌ Trans cis dodedeca 2 5 dienoyl CoA + H2O | cytosol | - | k141_110_218 or k141_115_5 | -
Acyl CoA dehydrogenase  cis dodedec 5 enoyl CoA  C121d5 | Cis dodedec 5 enoyl CoA + FAD + H+ ⇌ Trans cis dodedeca 2 5 dienoyl CoA + FADH2 | cytosol | - | k141_123_23 | -
3 hydroxyacyl CoA dehydratase  3 hydroxy  7Z  hexadecenyl CoA | S 3 hydroxy 7Z hexadecenyl CoA ⇌ H2O + Trans cis hexadeca 2 7 dienoyl CoA | cytosol | - | k141_110_218 or k141_115_5 | -
Acyl CoA dehydrogenase  cis hexadec 7 enoyl CoA | FAD + Cis hexadec 7 enoyl CoA ⇌ FADH2 + Trans cis hexadeca 2 7 dienoyl CoA | cytosol | - | k141_123_23 | -
3 hydroxyacyl CoA dehydratase  3 hydroxy  5Z  tetradecenyl CoA | 3-hydroxy-(5Z)-dodecenoyl-CoA ⇌ H2O + Trans cis tetradeca 2 5 dienoyl CoA | cytosol | - | k141_110_218 or k141_115_5 | -
Acyl CoA dehydrogenase  cis tetradec 5 enoyl CoA | FAD + Cis tetradec 5 enoyl CoATetradecenoyl CoA n C141d5CoA ⇌ FADH2 + Trans cis tetradeca 2 5 dienoyl CoA | cytosol | - | k141_123_23 | -
3 hydroxyacyl CoA dehydratase  3 hydroxy  6Z  octadecenyl CoA | S 3 hydroxy 6Z octadecenyl CoA ⇌ H2O + Trans cis octadeca 2 6 dienoyl CoA | cytosol | - | k141_110_218 or k141_115_5 | -
Acyl CoA dehydrogenase  petroselenyl CoA | FAD + Petroselenic coenzyme A + 2 H+ ⇌ FADH2 + Trans cis octadeca 2 6 dienoyl CoA | cytosol | - | k141_123_23 | -
3 hydroxyacyl CoA dehydratase  3 hydroxy  4Z  hexadecenyl CoA | S 3 hydroxy 4Z hexadecenyl CoA ⇌ H2O + Trans cis hexadeca 2 4 dienoyl CoA | cytosol | - | k141_110_218 or k141_115_5 | -
Acyl CoA dehydrogenase  cis hexadec 4 enoyl CoA | FAD + Cis hexadec 4 enoyl CoA + H+ ⇌ FADH2 + Trans cis hexadeca 2 4 dienoyl CoA | cytosol | - | k141_123_23 | -
3 hydroxyacyl CoA dehydratase  3 hydroxy  9Z 12Z  octadec dienyl CoA | S 3 hydroxy 9Z 12Z octadecedienyl CoA ⇌ H2O + Trans cis cis octadeca 2 9 12 trienoyl CoA | cytosol | - | k141_110_218 or k141_115_5 | -
Acyl CoA dehydrogenase  linoleic coenzyme A | FAD + Linoleic coenzyme A ⇌ FADH2 + Trans cis cis octadeca 2 9 12 trienoyl CoA + 2 H+ | cytosol | - | k141_123_23 | -
3 hydroxyacyl CoA dehydratase  3 hydroxy  7Z 10Z  hexadec dienyl CoA | 3-hydroxy-(7Z,10Z)-hexadecadienoyl-CoA ⇌ H2O + Trans cis cis hexadeca 2 7 10 trienoyl CoA | cytosol | - | k141_110_218 or k141_115_5 | -
Acyl CoA dehydrogenase  cis cis hexadec 7 10 dienoyl CoA | FAD + Cis cis hexadec 7 10 dienoyl CoA ⇌ FADH2 + Trans cis cis hexadeca 2 7 10 trienoyl CoA | cytosol | - | k141_123_23 | -
3 hydroxyacyl CoA dehydratase  3 hydroxy  5Z 8Z  tetradec dienyl CoA | S 3 hydroxy 5Z 8Z tetradecedienyl CoA ⇌ H2O + Trans cis cis tetradec 2 5 8 trienoyl CoA | cytosol | - | k141_110_218 or k141_115_5 | -
Acyl CoA dehydrogenase  cis cis tetradec 5 8 dienoyl CoA | FAD + Cis cis tetradec 5 8 dienoyl CoA ⇌ FADH2 + Trans cis cis tetradec 2 5 8 trienoyl CoA | cytosol | - | k141_123_23 | -
3 hydroxyacyl CoA dehydratase  3 hydroxy  6Z  dodedecenyl CoA | S 3 hydroxy 6Z dodedecenyl CoA ⇌ Trans cis dodedec 2 6 dienoyl CoA + H2O | cytosol | - | k141_110_218 or k141_115_5 | -
3 hydroxyacyl CoA dehydratase  3 hydroxy  4Z  decenyl CoA | 3 Hydroxy 4Z decenoyl CoA ⇌ 2 trans 4 cis decadienoyl CoA + H2O | cytosol | - | k141_110_218 or k141_115_5 | -
2 4 dienoyl CoA reductase | 2 trans 4 cis decadienoyl CoA + H+ + NADPH → Trans-Dec-2-enoyl-CoA + NADP+ | cytosol | - | k141_65_90 | -
Acyl CoA dehydrogenase  4 cis decenoyl CoA | 4 cis decenoyl CoA + FAD + 2 H+ ⇌ 2 trans 4 cis decadienoyl CoA + FADH2 | cytosol | - | k141_123_23 | -
Fatty acid  CoA ligase  tetradecenoate | ATP + CoA + Tetradecenoate (n-C14:1) → AMP + Diphosphate + Tetradecenoyl-CoA (n-C14:1CoA) | cytosol | 6.2.1.3 | k141_131_40 or k141_68_11 or k141_68_577 | -
Fatty acid CoA ligase  octadecenoate transport via vectoral Co A coupling | ATP [cytosol] + CoA [cytosol] + H+ [periplasm] + Vaccenic acid [periplasm] → AMP [cytosol] + H+ [cytosol] + Diphosphate [cytosol] + Vaccenyl coenzyme A [cytosol] | several | - | k141_59_88 or k141_68_11 | -
Palmitoyl Coenzyme A Hydrolase | H2O + Vaccenyl coenzyme A → CoA + H+ + Vaccenic acid | cytosol | - | k141_90_186 | -
Fatty acid CoA ligase  petroselenic acid transport via vectoral Co A coupling | ATP [cytosol] + CoA [cytosol] + H+ [periplasm] + Petroselaidic acid [periplasm] → AMP [cytosol] + H+ [cytosol] + Diphosphate [cytosol] + Petroselenic coenzyme A [cytosol] | several | - | k141_59_88 or k141_68_11 | -
Fatty acid CoA ligase  linoleic acid transport via vectoral Co A coupling | ATP [cytosol] + CoA [cytosol] + H+ [periplasm] + Linoleic acid (all cis C18:2) n-6 [periplasm] → AMP [cytosol] + H+ [cytosol] + Linoleic coenzyme A [cytosol] + Diphosphate [cytosol] | several | - | k141_59_88 or k141_68_11 | -
Linoleoyl-CoA hydrolase (18:2(9Z,12Z)) | H2O + Linoleic coenzyme A → CoA + H+ + Linoleic acid (all cis C18:2) n-6 | cytosol | 3.1.2.2 | k141_90_186 | -
Fatty acid  CoA ligase  hexanoate | ATP + CoA + Hexanoate (n-C6:0) → AMP + Hexanoyl-CoA (n-C6:0CoA) + Diphosphate | cytosol | - | k141_68_11 | -
Fatty acid  CoA ligase  heptanoate transport via vectoral Co A coupling | ATP [cytosol] + CoA [cytosol] + H+ [periplasm] + Heptanoate [periplasm] → AMP [cytosol] + H+ [cytosol] + Heptanoyl-COA [cytosol] + Diphosphate [cytosol] | several | - | k141_59_88 or k141_68_11 | -
Acyl CoA dehydrogenase  heptanoyl CoA | FAD + Heptanoyl-COA + 2 H+ ⇌ FADH2 + Hep 2 enoyl CoA | cytosol | - | k141_123_23 | -
3 hydroxyacyl CoA dehydratase  3 hydroxyheptanoyl CoA | H2O + Hep 2 enoyl CoA ⇌ 3 Hydroxyheptanoyl CoA | cytosol | - | k141_110_218 or k141_115_5 | -
3 hydroxyacyl CoA dehydrogenase   3 oxoheptaryl CoA | 3 Hydroxyheptanoyl CoA + NAD+ → 3 oxoheptanoyl CoA + H+ + NADH | cytosol | - | k141_115_5 or k141_35_140 | -
Acetyl CoA C acyltransferase  3 oxoheptaryl CoA | 3 oxoheptanoyl CoA + CoA → Acetyl-CoA + Pentanoyl-CoA | cytosol | - | k141_115_6 or k141_35_72 | -
Fatty acid CoA thioesterase  pentanoate | H2O + Pentanoyl-CoA → CoA + H+ + Pentanoate | cytosol | - | k141_90_186 | -
Fatty acid  CoA ligase  pentanoate | ATP + CoA + Pentanoate → AMP + Diphosphate + Pentanoyl-CoA | cytosol | - | k141_68_11 | -
Fatty acid CoA thioesterase  heptanoate | H2O + Heptanoyl-COA → CoA + H+ + Heptanoate | cytosol | - | k141_90_186 | -
Acyl-CoA synthetase (7:0) | ATP + CoA + Heptanoate → AMP + Heptanoyl-COA + Diphosphate | cytosol | - | k141_68_11 | -
Fatty acid  CoA ligase  nonanoic acid transport via vectoral Co A coupling | ATP [cytosol] + CoA [cytosol] + H+ [periplasm] + Nonanoate [periplasm] → AMP [cytosol] + H+ [cytosol] + Nonanoyl CoA [cytosol] + Diphosphate [cytosol] | several | - | k141_59_88 or k141_68_11 | -
Acyl CoA dehydrogenase  nonanoyl CoA | FAD + Nonanoyl CoA ⇌ FADH2 + Nona 2 enoyl CoA + 2 H+ | cytosol | - | k141_123_23 | -
3 hydroxyacyl CoA dehydratase  3 hydroxynonanoyl CoA | H2O + Nona 2 enoyl CoA ⇌ 3 Hydroxynonanoyl CoA | cytosol | - | k141_110_218 or k141_115_5 | -
3 hydroxyacyl CoA dehydrogenase  3 oxononaryl CoA | 3 Hydroxynonanoyl CoA + NAD+ → 3 Oxononanoyl CoA + H+ + NADH | cytosol | - | k141_115_5 or k141_35_140 | -
Acetyl CoA C acyltransferase  3 oxononaryl CoA | 3 Oxononanoyl CoA + CoA → Acetyl-CoA + Heptanoyl-COA | cytosol | - | k141_115_6 or k141_35_72 | -
Fatty acid CoA thioesterase  nonanoate | H2O + Nonanoyl CoA → CoA + H+ + Nonanoate | cytosol | - | k141_90_186 | -
Fatty acid  CoA ligase  nonanoic acid | ATP + CoA + Nonanoate → AMP + Nonanoyl CoA + Diphosphate | cytosol | - | k141_68_11 | -
Fatty acid  CoA ligase  Phenyl decanoate transport via vectoral Co A coupling | ATP [cytosol] + CoA [cytosol] + H+ [periplasm] + 10 Phenyldecanoic acid [periplasm] → AMP [cytosol] + H+ [cytosol] + Phenyl Decanoyl CoA Phe C100CoA [cytosol] + Diphosphate [cytosol] | several | - | k141_59_88 or k141_68_11 | -
Acyl CoA dehydrogenase  Phenyldecanoyl CoA | FAD + Phenyl Decanoyl CoA Phe C100CoA + 2 H+ ⇌ FADH2 + Phenyl deca 2 enoyl CoA | cytosol | - | k141_123_23 | -
3 hydroxyacyl CoA dehydratase  3 hydroxyphenyldecanoyl CoA | H2O + Phenyl deca 2 enoyl CoA ⇌ 3 Hydroxyphenyldecanoyl CoA | cytosol | - | k141_110_218 or k141_115_5 | -
3 hydroxyacyl CoA dehydrogenase  3 oxophenydecanoyl CoA | 3 Hydroxyphenyldecanoyl CoA + NAD+ → 3 Oxophenyldecanoyl CoA + H+ + NADH | cytosol | - | k141_115_5 | -
Acetyl CoA C acyltransferase  3 oxophenyldecanoyl CoA | 3 Oxophenyldecanoyl CoA + CoA → Acetyl-CoA + Phenyl Octanoyl CoA Phe C80CoA | cytosol | - | k141_115_6 | -
Acyl CoA dehydrogenase  Phenyloctanoyl CoA | FAD + Phenyl Octanoyl CoA Phe C80CoA + 2 H+ ⇌ FADH2 + Phenyl octa 2 enoyl CoA | cytosol | - | k141_123_23 | -
3 hydroxyacyl CoA dehydratase  3 hydroxyphenyloctanoyl CoA | H2O + Phenyl octa 2 enoyl CoA ⇌ 3 Hydroxyphenyloctanoyl CoA | cytosol | - | k141_110_218 or k141_115_5 | -
3 hydroxyacyl CoA dehydrogenase  3 oxophenyoctanoyl CoA | 3 Hydroxyphenyloctanoyl CoA + NAD+ → 3 Oxophenyloctanoyl CoA + H+ + NADH | cytosol | - | k141_115_5 | -
Acetyl CoA C acyltransferase  3 oxophenyloctanoyl CoA | 3 Oxophenyloctanoyl CoA + CoA → Acetyl-CoA + Phenyl Hexanoyl CoA Phe C160CoA | cytosol | - | k141_115_6 | -
Acyl CoA dehydrogenase  Phenylhexanoyl CoA | FAD + Phenyl Hexanoyl CoA Phe C160CoA + 2 H+ ⇌ FADH2 + Phenyl hexa 2 enoyl CoA | cytosol | - | k141_123_23 | -
3 hydroxyacyl CoA dehydratase  3 hydroxyphenylhexanoyl CoA | H2O + Phenyl hexa 2 enoyl CoA ⇌ 3 Hydroxyphenylhexanoyl CoA | cytosol | - | k141_110_218 or k141_115_5 | -
3 hydroxyacyl CoA dehydrogenase  3 oxophenyhexanoyl CoA | 3 Hydroxyphenylhexanoyl CoA + NAD+ → 3 Oxophenylhexanoyl CoA + H+ + NADH | cytosol | - | k141_115_5 | -
Acetyl CoA C acyltransferase  3 oxophenylhexanoyl CoA | 3 Oxophenylhexanoyl CoA + CoA → Acetyl-CoA + 4 Phenyl butyryl CoA Phe C4CoA | cytosol | - | k141_115_6 | -
Acyl CoA dehydrogenase  Phenylbutyryl CoA | FAD + 4 Phenyl butyryl CoA Phe C4CoA + 2 H+ ⇌ FADH2 + 4 Phenyl but 2 enoyl CoA | cytosol | - | k141_123_23 | -
3 hydroxyacyl CoA dehydratase  3 hydroxyphenylbutyryl CoA | H2O + 4 Phenyl but 2 enoyl CoA ⇌ 3 Hydroxyphenylbutanoyl CoA | cytosol | - | k141_110_218 or k141_115_5 | -
3 hydroxyacyl CoA dehydrogenase  3 oxophenybutyryl CoA | 3 Hydroxyphenylbutanoyl CoA + NAD+ → 3 Oxophenylbutanoyl CoA + H+ + NADH | cytosol | - | k141_115_5 | -
Acetyl CoA C acyltransferase  3 oxophenylbutyryl CoA | 3 Oxophenylbutanoyl CoA + CoA → Acetyl-CoA + Phenylacetyl-CoA | cytosol | - | k141_115_6 | -
Fatty acid  CoA ligase  Phenyl pentanoate transport via vectoral Co A coupling | ATP [cytosol] + CoA [cytosol] + H+ [periplasm] + 5 phenylvaleric acid [periplasm] → AMP [cytosol] + H+ [cytosol] + Diphosphate [cytosol] + Phenyl Pentanoyl CoA Phe C50CoA [cytosol] | several | - | k141_59_88 or k141_68_11 | -
Acyl CoA dehydrogenase  Phenylpentanoyl CoA | FAD + Phenyl Pentanoyl CoA Phe C50CoA + 2 H+ ⇌ FADH2 + Phenyl pent 2 enoyl CoA | cytosol | - | k141_123_23 | -
3 hydroxyacyl CoA dehydratase  3 hydroxyphenylpentanoyl CoA | H2O + Phenyl pent 2 enoyl CoA ⇌ 3 Hydroxyphenylpentanoyl CoA | cytosol | - | k141_110_218 or k141_115_5 | -
3 hydroxyacyl CoA dehydrogenase  3 oxophenypentanoyl CoA | 3 Hydroxyphenylpentanoyl CoA + NAD+ → 3 Oxophenylpentanoyl CoA + H+ + NADH | cytosol | - | k141_115_5 | -
Acetyl CoA C acyltransferase  3 oxophenylpentaoyl CoA | 3 Oxophenylpentanoyl CoA + CoA → Acetyl-CoA + 3 Phenyl propionyl CoA Phe C30 CoA | cytosol | - | k141_115_6 | -
Acyl CoA dehydrogenase  Phenylpropionyl CoA | FAD + 3 Phenyl propionyl CoA Phe C30 CoA + 2 H+ ⇌ Cinnamoyl CoA + FADH2 | cytosol | - | k141_123_23 | -
Cinnamoyl CoA Hydrolase | Cinnamoyl CoA + H2O → Trans-Cinnamate + CoA + H+ | cytosol | - | - | -
Fatty acid  CoA ligase  Phenyl hexanoate transport via vectoral Co A coupling | ATP [cytosol] + CoA [cytosol] + H+ [periplasm] + 6 Phenylhexanoic acid [periplasm] → AMP [cytosol] + H+ [cytosol] + Phenyl Hexanoyl CoA Phe C160CoA [cytosol] + Diphosphate [cytosol] | several | - | k141_59_88 or k141_68_11 | -
Fatty acid  CoA ligase  Phenyl heptanoate transport via vectoral Co A coupling | ATP [cytosol] + CoA [cytosol] + H+ [periplasm] + 7 Phenylheptanoic acid [periplasm] → AMP [cytosol] + H+ [cytosol] + Phenyl Heptanoyl CoA Phe C70CoA [cytosol] + Diphosphate [cytosol] | several | - | k141_59_88 or k141_68_11 | -
Acyl CoA dehydrogenase  Phenylheptanoyl CoA | FAD + Phenyl Heptanoyl CoA Phe C70CoA + 2 H+ ⇌ FADH2 + Phenyl hepta 2 enoyl CoA | cytosol | - | k141_123_23 | -
3 hydroxyacyl CoA dehydratase  3 hydroxyphenylheptanoyl CoA | H2O + Phenyl hepta 2 enoyl CoA ⇌ 3 Hydroxyphenylheptanoyl CoA | cytosol | - | k141_110_218 or k141_115_5 | -
3 hydroxyacyl CoA dehydrogenase  3 oxophenyheptanoyl CoA | 3 Hydroxyphenylheptanoyl CoA + NAD+ → 3 Oxophenylheptanoyl CoA + H+ + NADH | cytosol | - | k141_115_5 | -
Acetyl CoA C acyltransferase  3 oxophenylheptanoyl CoA | 3 Oxophenylheptanoyl CoA + CoA → Acetyl-CoA + Phenyl Pentanoyl CoA Phe C50CoA | cytosol | - | k141_115_6 | -
Fatty acid  CoA ligase  Phenyl octanoate transport via vectoral Co A coupling | ATP [cytosol] + CoA [cytosol] + H+ [periplasm] + 8 Phenyloctanoic acid [periplasm] → AMP [cytosol] + H+ [cytosol] + Phenyl Octanoyl CoA Phe C80CoA [cytosol] + Diphosphate [cytosol] | several | - | k141_59_88 or k141_68_11 | -
Fatty acid  CoA ligase  Phenyl nonanoate transport via vectoral Co A coupling | ATP [cytosol] + CoA [cytosol] + H+ [periplasm] + 9 Phenylnonanoic acid [periplasm] → AMP [cytosol] + H+ [cytosol] + Phenyl nonanoyl CoA Phe C90CoA [cytosol] + Diphosphate [cytosol] | several | - | k141_59_88 or k141_68_11 | -
Acyl CoA dehydrogenase  Phenylnonanoyl CoA | FAD + Phenyl nonanoyl CoA Phe C90CoA + 2 H+ ⇌ FADH2 + Phenyl nona 2 enoyl CoA | cytosol | - | k141_123_23 | -
3 hydroxyacyl CoA dehydratase  3 hydroxyphenylnonanoyl CoA | H2O + Phenyl nona 2 enoyl CoA ⇌ 3 Hydroxyphenylnonanoyl CoA | cytosol | - | k141_110_218 or k141_115_5 | -
3 hydroxyacyl CoA dehydrogenase  3 oxophenynonanoyl CoA | 3 Hydroxyphenylnonanoyl CoA + NAD+ → 3 Oxophenylnonanoyl CoA + H+ + NADH | cytosol | - | k141_115_5 | -
Acetyl CoA C acyltransferase  3 oxophenylnonanoyl CoA | 3 Oxophenylnonanoyl CoA + CoA → Acetyl-CoA + Phenyl Heptanoyl CoA Phe C70CoA | cytosol | - | k141_115_6 | -
Fatty acid  CoA ligase  6 acetylthiohexanoate transport via vectoral Co A coupling | 6 acetylthiohexanoic acid [periplasm] + ATP [cytosol] + CoA [cytosol] + H+ [periplasm] → 6 Acetylthiohexanoyl CoA [cytosol] + AMP [cytosol] + H+ [cytosol] + Diphosphate [cytosol] | several | - | k141_59_88 or k141_68_11 | -
Acyl CoA dehydrogenase  6 acetylthiohexanoyl CoA | 6 Acetylthiohexanoyl CoA + FAD + 2 H+ ⇌ 6 acetylthiohex 2 enoyl CoA + FADH2 | cytosol | - | k141_123_23 | -
3 hydroxyacyl CoA dehydratase  3 hydroxy 6 acetylthiohexanoyl CoA | 6 acetylthiohex 2 enoyl CoA + H2O ⇌ 3 Hydroxy 6 acetylthiohexanoyl CoA | cytosol | - | k141_110_218 or k141_115_5 | -
3 hydroxyacyl CoA dehydrogenase  3 oxo 6acetylthiohexanoyl CoA | 3 Hydroxy 6 acetylthiohexanoyl CoA + NAD+ → 3 Oxo 6 acetylthiohexanoyl CoA + H+ + NADH | cytosol | - | k141_115_5 or k141_35_140 | -
Acetyl CoA C acyltransferase  3 oxo 6 acetylthiohexanoyl CoA | 3 Oxo 6 acetylthiohexanoyl CoA + CoA → 4 Acetylthiobutanoyl CoA + Acetyl-CoA | cytosol | - | k141_115_6 or k141_35_72 | -
Acyl CoA dehydrogenase  4 acetylthiobutanoyl CoA | 4 Acetylthiobutanoyl CoA + FAD + 2 H+ ⇌ 4 acetylthiobut 2 enoyl CoA + FADH2 | cytosol | - | k141_123_23 | -
3 hydroxyacyl CoA dehydratase  3 hydroxy 4 acetylthiobutanoyl CoA | 4 acetylthiobut 2 enoyl CoA + H2O ⇌ 3 Hydroxy 4 acetylthiobutanyl CoA | cytosol | - | k141_110_218 or k141_115_5 | -
3 hydroxyacyl CoA dehydrogenase  3 oxo  11Z  octadecenyl CoA | 3 hydroxy 11Z octadecenyl CoA + NAD+ → 3 oxo 11Z octadecenyl CoA + H+ + NADH | cytosol | - | k141_115_5 or k141_35_140 | -
Acetyl CoA C acyltransferase  cis hexadec 9 enoyl CoA | 3 oxo 11Z octadecenyl CoA + CoA → Acetyl-CoA + Hexadecenoyl-CoA (n-C16:1CoA) | cytosol | - | k141_115_6 or k141_35_72 | -
3 hydroxyacyl CoA dehydrogenase  3 oxo  9Z  hexadecenyl CoA | S 3 hydroxy 9Z hexadecenyl CoA + NAD+ → 3 oxo 9Z hexadecenyl CoA + H+ + NADH | cytosol | - | k141_115_5 or k141_35_140 | -
Acetyl CoA C acyltransferase  cis tetradec 7 enoyl CoA | 3 oxo 9Z hexadecenyl CoA + CoA → Acetyl-CoA + Tetradecenoyl-CoA (n-C14:1CoA) | cytosol | - | k141_115_6 or k141_35_72 | -
3 hydroxyacyl CoA dehydrogenase  3 oxo  7Z  tetradecenyl CoA | S 3 hydroxy 7Z tetradecenyl CoA + NAD+ → 3 oxo 7Z tetradecenyl CoA + H+ + NADH | cytosol | - | k141_115_5 or k141_35_140 | -
Acetyl CoA C acyltransferase  cis dodedec 5 enoyl CoA  C121d5 | 3 oxo 7Z tetradecenyl CoA + CoA → Acetyl-CoA + Cis dodedec 5 enoyl CoA | cytosol | - | k141_115_6 or k141_35_72 | -
3 hydroxyacyl CoA dehydrogenase  3 oxo  5Z  dodedecenyl CoA | S 3 hydroxy 5Z dodedecenyl CoA + NAD+ → 3 oxo 5Z dodedecenyl CoA + H+ + NADH | cytosol | - | k141_115_5 or k141_35_140 | -
Acetyl CoA C acyltransferase  cis dec 3 enoyl CoA  C101d3 | 3 oxo 5Z dodedecenyl CoA + CoA → Acetyl-CoA + 1-decanoyl-CoA | cytosol | - | k141_115_6 or k141_35_72 | -
Decenyl coa cis trans isomerization  cis dec 3 enoyl CoA | 1-decanoyl-CoA → Trans-Dec-2-enoyl-CoA + H+ | cytosol | - | k141_115_5 | -
3 hydroxyacyl CoA dehydrogenase  3 oxo  9Z  octadecenyl CoA | S 3 hydroxy 9Z octadecenyl CoA + NAD+ → 3 oxo 9Z octadecenyl CoA + H+ + NADH | cytosol | - | k141_115_5 or k141_35_140 | -
Acetyl CoA C acyltransferase  cis hexadec 7 enoyl CoA | 3 oxo 9Z octadecenyl CoA + CoA → Acetyl-CoA + Cis hexadec 7 enoyl CoA | cytosol | - | k141_115_6 or k141_35_72 | -
3 hydroxyacyl CoA dehydrogenase  3 oxo  7Z  hexadecenyl CoA | S 3 hydroxy 7Z hexadecenyl CoA + NAD+ → 3 oxo 7Z hexadecenyl CoA + H+ + NADH | cytosol | - | k141_115_5 or k141_35_140 | -
Acetyl CoA C acyltransferase  cis tetradec 5 enoyl CoA | 3 oxo 7Z hexadecenyl CoA + CoA → Acetyl-CoA + Cis tetradec 5 enoyl CoATetradecenoyl CoA n C141d5CoA | cytosol | - | k141_115_6 or k141_35_72 | -
3 hydroxyacyl CoA dehydrogenase  3 oxo  5Z  tetradecenyl CoA | 3-hydroxy-(5Z)-dodecenoyl-CoA + NAD+ → 3 oxo 5Z tetradecenyl CoA + H+ + NADH | cytosol | - | k141_115_5 or k141_35_140 | -
Acetyl CoA C acyltransferase  cis dodedec 3 enoyl CoA  C121d3 | 3 oxo 5Z tetradecenyl CoA + CoA → Acetyl-CoA + Cis dodedec 3 enoyl CoAdodedecenoyl CoA n C121d3CoA | cytosol | - | k141_115_6 or k141_35_72 | -
Dodecenyl coa cis trans isomerization  cis dodec 3 enoyl CoA | Cis dodedec 3 enoyl CoAdodedecenoyl CoA n C121d3CoA → Trans-Dodec-2-enoyl-CoA | cytosol | - | k141_115_5 | -
3 hydroxyacyl CoA dehydrogenase  3 oxo  6Z  octadecenyl CoA | S 3 hydroxy 6Z octadecenyl CoA + NAD+ → 3 oxo 6Z octadecenyl CoA + H+ + NADH | cytosol | - | k141_115_5 or k141_35_140 | -
Acetyl CoA C acyltransferase  cis hexadec 4 enoyl CoA | 3 oxo 6Z octadecenyl CoA + CoA → Acetyl-CoA + Cis hexadec 4 enoyl CoA | cytosol | - | k141_115_6 or k141_35_72 | -
3 hydroxyacyl CoA dehydrogenase  3 oxo  4Z  hexadecenyl CoA | S 3 hydroxy 4Z hexadecenyl CoA + NAD+ → 3 oxo 4Z hexadecenyl CoA + H+ + NADH | cytosol | - | k141_115_5 or k141_35_140 | -
Acetyl CoA C acyltransferase  cis tetradec 2 enoyl CoA | 3 oxo 4Z hexadecenyl CoA + CoA → Acetyl-CoA + Cis tetradec 2 enoyl CoATetradecenoyl CoA n C141 2Z CoA | cytosol | - | k141_115_6 or k141_35_72 | -
Cis trans enoyl CoA isomerase  cis tetradec 2 enoyl CoA | Cis tetradec 2 enoyl CoATetradecenoyl CoA n C141 2Z CoA ⇌ Trans-Tetradec-2-enoyl-CoA | cytosol | - | - | -
3 hydroxyacyl CoA dehydrogenase  3 oxo  9Z 12Z  octadec dienyl CoA | S 3 hydroxy 9Z 12Z octadecedienyl CoA + NAD+ → 3 oxo 9Z 12Z octadec dienyl CoA + H+ + NADH | cytosol | - | k141_115_5 or k141_35_140 | -
Acetyl CoA C acyltransferase  cis cis hexadec 7 10 dienoyl CoA | 3 oxo 9Z 12Z octadec dienyl CoA + CoA → Acetyl-CoA + Cis cis hexadec 7 10 dienoyl CoA | cytosol | - | k141_115_6 or k141_35_72 | -
3 hydroxyacyl CoA dehydrogenase  3 oxo  7Z 10Z  hexadec dienyl CoA | 3-hydroxy-(7Z,10Z)-hexadecadienoyl-CoA + NAD+ → 3-oxo-(7Z,10Z)-hexadecadienoyl-CoA + H+ + NADH | cytosol | - | k141_115_5 or k141_35_140 | -
Acetyl CoA C acyltransferase  cis cis tetradec 5 8 dienoyl CoA | 3-oxo-(7Z,10Z)-hexadecadienoyl-CoA + CoA → Acetyl-CoA + Cis cis tetradec 5 8 dienoyl CoA | cytosol | - | k141_115_6 or k141_35_72 | -
3 hydroxyacyl CoA dehydrogenase  3 oxo  5Z 8Z  tetradec dienyl CoA | S 3 hydroxy 5Z 8Z tetradecedienyl CoA + NAD+ → 3 oxo 5Z 8Z tetradec dienyl CoA + H+ + NADH | cytosol | - | k141_115_5 or k141_35_140 | -
Acetyl CoA C acyltransferase  cis cis dodedec 3 6 dienoyl CoA | 3 oxo 5Z 8Z tetradec dienyl CoA + CoA → Acetyl-CoA + Cis cis dodedec 3 6 dienoyl CoA | cytosol | - | k141_115_6 or k141_35_72 | -
Cis trans isomerization  cis trans isomerization  3Z 6Z dodec dienoyl CoA | Cis cis dodedec 3 6 dienoyl CoA → Trans cis dodedec 2 6 dienoyl CoA | cytosol | - | k141_115_5 | -
3 hydroxyacyl CoA dehydrogenase  3 oxo  6Z  dodedecenyl CoA | S 3 hydroxy 6Z dodedecenyl CoA + NAD+ → 3 oxo 6Z dodedecenyl CoA + H+ + NADH | cytosol | - | k141_115_5 or k141_35_140 | -
Acetyl CoA C acyltransferase  4 cis decenoyl CoA | 3 oxo 6Z dodedecenyl CoA + CoA → Acetyl-CoA + 4 cis decenoyl CoA | cytosol | - | k141_115_6 or k141_35_72 | -
3 hydroxyacyl CoA dehydrogenase  3 oxo  4Z  decenyl CoA | 3 Hydroxy 4Z decenoyl CoA + NAD+ → 3 oxo 4Z decenoyl CoA + H+ + NADH | cytosol | - | k141_115_5 or k141_35_140 | -

Genes: k141_115_5, k141_65_90, k141_123_23, k141_110_218, k141_90_186, k141_131_40, k141_68_11, k141_68_577, k141_59_88, k141_110_220, k141_110_222, k141_68_547, k141_63_22, k141_29_104, k141_35_140, k141_115_6, k141_35_72